AGORA2 Campylobacter jejuni subsp jejuni 2008 1025: Vitamin A metabolism
Organism: Campylobacter jejuni subsp jejuni 2008 1025
4 reactions and 5 genes.

1. Retinol Dehydrogenase (All-Trans) (RDH1), EC 1.1.1.1, 1.1.1.105
   NAD+ + All-trans-Retinol ⇌ H+ + NADH + All-trans-Retinal  (cytosol)
   Genes: CJE145_RS05510 or WP_002890598.1

2. Retinol Isomerase (11-Cis) (RETI1), EC 5.2.1.7
   All-trans-Retinol ⇌ 11-cis-retinol  (cytosol)
   Genes: WP_002855528.1

3. Long-Chain-Alcohol O-Fatty-Acyltransferase (HMR_6671), EC 2.3.1.75, 2.3.1.76, 2.3.1.135
   Palmitoyl-CoA (n-C16:0CoA) + 11-cis-retinol ⇌ 11-Cis-Retinyl-Palmitate + CoA  (cytosol)
   Genes: CJE145_RS05340 or WP_002852305.1

4. Acyl-CoA:retinol O-acyltransferase (RTNLAT)
   Acyl coenzyme A + All-trans-Retinol ⇌ Retinyl Ester + CoA + H+  (cytosol)
   Genes: CJE145_RS05340 or WP_002852305.1